Cardiolipin Biosynthesis CL(14:1(11Z)/15:0/15:0/18:1(9Z)) (PW009690)

Organism: Saccharomyces cerevisiae S288C
Source: YMDB

Reactions of these enzymes among the pathway's metabolites:
1. PA(14:1(11Z)/15:0) + Hydrogen Ion + Cytidine triphosphate => Pyrophosphate + CDP-DG(14:1(11Z)/15:0); enzyme: Phosphatidate cytidylyltransferase (CDS1), Phosphatidate cytidylyltransferase, mitochondrial (TAM41)
2. CDP-DG(14:1(11Z)/15:0) + Glycerol 3-phosphate => PGP(16:0/16:0) + Hydrogen Ion + Cytidine monophosphate; enzyme: CDP-diacylglycerol--glycerol-3-phosphate 3-phosphatidyltransferase (PGS1)
3. PGP(16:0/16:0) + water => phosphate + PG(16:0/16:0); enzyme: Phosphatidylglycerophosphatase GEP4, mitochondrial (GEP4)
4. PG(16:0/16:0) + CDP-DG(15:0/18:1(9Z)) => Cytidine monophosphate + Hydrogen Ion + CL(14:1(11Z)/15:0/15:0/18:1(9Z)); enzyme: Cardiolipin synthase (CRD1)
5. CL(14:1(11Z)/15:0/15:0/18:1(9Z)) => 1-MLCL(0:0/16:0/16:0/16:0); enzyme: Cld1p (N1P9W4)
6. 2-MLCL(16:0/16:0/16:0/0:0) => CL(14:1(11Z)/15:0/15:0/18:1(9Z)); enzyme: Taz1p (N1NWI7)

Proteins:
Probable 1-acyl-sn-glycerol-3-phosphate acyltransferase (SLC1, YDL052C, P33333); Glycerol-3-phosphate O-acyltransferase 1 (GPT1, YBL011W, P32784); Glycerol-3-phosphate O-acyltransferase 2 (GPT2, YKR067W, P36148); Lysophospholipid acyltransferase (ALE1, YOR175C, Q08548); CDP-diacylglycerol--glycerol-3-phosphate 3-phosphatidyltransferase (PGS1, YCL004W, P25578); Phosphatidate cytidylyltransferase (CDS1, YBR029C, P38221); Cardiolipin synthase (CRD1, YDL142C, Q07560); Lipase 5 (TGL5, YOR081C, Q12043); Lipase 4 (TGL4, YKR089C, P36165); Phosphatidylglycerophosphatase GEP4, mitochondrial (GEP4, YHR100C, P38812); Taz1p (N1NWI7); Cld1p (N1P9W4); Mitochondrial distribution and morphology protein 35 (MDM35, YKL053C-A, O60200); Mitochondrial distribution and morphology protein 10 (MDM10, YAL010C, P18409); Maintenance of mitochondrial morphology protein 1 (MMM1, YLL006W, P41800); Mitochondrial distribution and morphology protein 34 (MDM34, YGL219C, P53083); Phosphatidate cytidylyltransferase, mitochondrial (TAM41, YGR046W, P53230); Protein UPS1, mitochondrial (UPS1, YLR193C, Q05776); Lysophosphatidic acid:oleoyl-CoA acyltransferase 1 (LOA1, YPR139C, Q06508); Mitochondrial distribution and morphology protein 12 (MDM12, YOL009C, Q92328)

Metabolites:
Coenzyme A; Glycerol 3-phosphate; Pyrophosphate; LPA(16:0/0:0); Cytidine triphosphate; Palmityl-CoA; Dihydroxyacetone phosphate; Cytidine monophosphate; NADPH; NADP; hexadec-2-enoyl-CoA; palmitoyl-CoA; hydron; water; phosphate; PA(16:0/16:1(9Z)); CL(14:1(11Z)/15:0/15:0/18:1(9Z)); 1-MLCL(0:0/16:0/16:0/16:0); 2-MLCL(16:0/16:0/16:0/0:0); CDP-DG(14:1(11Z)/15:0); CDP-DG(15:0/18:1(9Z)); PA(14:1(11Z)/15:0); PGP(16:0/16:0); PG(16:0/16:0); Glycerone phosphate